Pathway: Fatty acid biosynthesis - Bifidobacterium animalis subsp. lactis V9
KEGG pathway blv00061
Organism: Bifidobacterium animalis subsp. lactis V9 (Prokaryotes > Bacteria > Actinomycetota > Bifidobacterium)
Genes are placed on KEGG's reference pathway by orthology. The organism may not use every step.
Class: Metabolism > Lipid metabolism

Fatty acid biosynthesis, elongation (module M00083, complete in this genome)
Step 1: Acetyl-[acyl-carrier protein] + Malonyl-[acyl-carrier protein] => Acetoacetyl-[acp]. Acetyl-[acyl-carrier protein] + Malonyl-[acyl-carrier protein] <=> Acetoacetyl-[acp] + CO2 + Acyl-carrier protein (R04355, EC 2.3.1.-). Catalysed by fatty acid synthase, bacteria type: BalV_0307.
Step 2: Acetoacetyl-[acp] <=> (3R)-3-Hydroxybutanoyl-[acyl-carrier protein]. (3R)-3-Hydroxybutanoyl-[acyl-carrier protein] + NADP+ <=> Acetoacetyl-[acp] + NADPH + H+ (R04533, EC 2.3.1.-). Catalysed by fatty acid synthase, bacteria type: BalV_0307.
Step 3: (3R)-3-Hydroxybutanoyl-[acyl-carrier protein] <=> But-2-enoyl-[acyl-carrier protein]. (3R)-3-Hydroxybutanoyl-[acyl-carrier protein] <=> But-2-enoyl-[acyl-carrier protein] + H2O (R04428, EC 2.3.1.-). Catalysed by fatty acid synthase, bacteria type: BalV_0307.
Step 4: But-2-enoyl-[acyl-carrier protein] <=> Butyryl-[acp]. Butyryl-[acp] + NAD+ <=> But-2-enoyl-[acyl-carrier protein] + NADH + H+ (R04429, EC 2.3.1.-). Catalysed by fatty acid synthase, bacteria type: BalV_0307.
Step 5: Butyryl-[acp] + Malonyl-[acyl-carrier protein] => 3-Oxohexanoyl-[acp]. Butyryl-[acp] + Malonyl-[acyl-carrier protein] <=> 3-Oxohexanoyl-[acp] + CO2 + Acyl-carrier protein (R04952, EC 2.3.1.-). Catalysed by fatty acid synthase, bacteria type: BalV_0307.
Step 6: 3-Oxohexanoyl-[acp] <=> (3R)-3-Hydroxyhexanoyl-[acyl-carrier protein]. (3R)-3-Hydroxyhexanoyl-[acyl-carrier protein] + NADP+ <=> 3-Oxohexanoyl-[acp] + NADPH + H+ (R04953, EC 2.3.1.-). Catalysed by fatty acid synthase, bacteria type: BalV_0307.
Step 7: (3R)-3-Hydroxyhexanoyl-[acyl-carrier protein] <=> trans-Hex-2-enoyl-[acp]. (3R)-3-Hydroxyhexanoyl-[acyl-carrier protein] <=> trans-Hex-2-enoyl-[acp] + H2O (R04954, EC 2.3.1.-). Catalysed by fatty acid synthase, bacteria type: BalV_0307.
Step 8: trans-Hex-2-enoyl-[acp] <=> Hexanoyl-[acp]. Hexanoyl-[acp] + NAD+ <=> trans-Hex-2-enoyl-[acp] + NADH + H+ (R04955, EC 2.3.1.-). Catalysed by fatty acid synthase, bacteria type: BalV_0307.
Step 9: Hexanoyl-[acp] + Malonyl-[acyl-carrier protein] => 3-Oxooctanoyl-[acp]. Hexanoyl-[acp] + Malonyl-[acyl-carrier protein] <=> 3-Oxooctanoyl-[acp] + CO2 + Acyl-carrier protein (R04957, EC 2.3.1.-). Catalysed by fatty acid synthase, bacteria type: BalV_0307.
Step 10: 3-Oxooctanoyl-[acp] <=> (3R)-3-Hydroxyoctanoyl-[acyl-carrier protein]. (3R)-3-Hydroxyoctanoyl-[acyl-carrier protein] + NADP+ <=> 3-Oxooctanoyl-[acp] + NADPH + H+ (R04536, EC 2.3.1.-). Catalysed by fatty acid synthase, bacteria type: BalV_0307.
Step 11: (3R)-3-Hydroxyoctanoyl-[acyl-carrier protein] <=> trans-Oct-2-enoyl-[acp]. (3R)-3-Hydroxyoctanoyl-[acyl-carrier protein] <=> trans-Oct-2-enoyl-[acp] + H2O (R04537, EC 2.3.1.-). Catalysed by fatty acid synthase, bacteria type: BalV_0307.
Step 12: trans-Oct-2-enoyl-[acp] <=> Octanoyl-[acp]. Octanoyl-[acp] + NAD+ <=> trans-Oct-2-enoyl-[acp] + NADH + H+ (R04958, EC 2.3.1.-). Catalysed by fatty acid synthase, bacteria type: BalV_0307.
Step 13: Octanoyl-[acp] + Malonyl-[acyl-carrier protein] => 3-Oxodecanoyl-[acp]. Octanoyl-[acp] + Malonyl-[acyl-carrier protein] <=> 3-Oxodecanoyl-[acp] + CO2 + Acyl-carrier protein (R04960, EC 2.3.1.-). Catalysed by fatty acid synthase, bacteria type: BalV_0307.
Step 14: 3-Oxodecanoyl-[acp] <=> (3R)-3-Hydroxydecanoyl-[acyl-carrier protein]. (3R)-3-Hydroxydecanoyl-[acyl-carrier protein] + NADP+ <=> 3-Oxodecanoyl-[acp] + NADPH (R04534, EC 2.3.1.-). Catalysed by fatty acid synthase, bacteria type: BalV_0307.
Step 15: (3R)-3-Hydroxydecanoyl-[acyl-carrier protein] <=> trans-Dec-2-enoyl-[acp]. (3R)-3-Hydroxydecanoyl-[acyl-carrier protein] <=> trans-Dec-2-enoyl-[acp] + H2O (R04535, EC 2.3.1.-). Catalysed by fatty acid synthase, bacteria type: BalV_0307.
Step 16: trans-Dec-2-enoyl-[acp] <=> Decanoyl-[acp]. Decanoyl-[acp] + NAD+ <=> trans-Dec-2-enoyl-[acp] + NADH + H+ (R04961, EC 2.3.1.-). Catalysed by fatty acid synthase, bacteria type: BalV_0307.
Step 17: Decanoyl-[acp] + Malonyl-[acyl-carrier protein] => 3-Oxododecanoyl-[acp]. Decanoyl-[acp] + Malonyl-[acyl-carrier protein] <=> 3-Oxododecanoyl-[acp] + CO2 + Acyl-carrier protein (R04963, EC 2.3.1.-). Catalysed by fatty acid synthase, bacteria type: BalV_0307.
Step 18: 3-Oxododecanoyl-[acp] <=> (3R)-3-Hydroxydodecanoyl-[acyl-carrier protein]. (3R)-3-Hydroxydodecanoyl-[acyl-carrier protein] + NADP+ <=> 3-Oxododecanoyl-[acp] + NADPH + H+ (R04964, EC 2.3.1.-). Catalysed by fatty acid synthase, bacteria type: BalV_0307.
Step 19: (3R)-3-Hydroxydodecanoyl-[acyl-carrier protein] <=> trans-Dodec-2-enoyl-[acp]. (3R)-3-Hydroxydodecanoyl-[acyl-carrier protein] <=> trans-Dodec-2-enoyl-[acp] + H2O (R04965, EC 2.3.1.-). Catalysed by fatty acid synthase, bacteria type: BalV_0307.
Step 20: trans-Dodec-2-enoyl-[acp] <=> Dodecanoyl-[acyl-carrier protein]. Dodecanoyl-[acyl-carrier protein] + NAD+ <=> trans-Dodec-2-enoyl-[acp] + NADH + H+ (R04724, EC 2.3.1.-). Catalysed by fatty acid synthase, bacteria type: BalV_0307.
Step 21: Dodecanoyl-[acyl-carrier protein] + Malonyl-[acyl-carrier protein] => 3-Oxotetradecanoyl-[acp]. Dodecanoyl-[acyl-carrier protein] + Malonyl-[acyl-carrier protein] <=> 3-Oxotetradecanoyl-[acp] + CO2 + Acyl-carrier protein (R04726, EC 2.3.1.-). Catalysed by fatty acid synthase, bacteria type: BalV_0307.
Step 22: 3-Oxotetradecanoyl-[acp] <=> (3R)-3-Hydroxytetradecanoyl-[acyl-carrier protein]. (3R)-3-Hydroxytetradecanoyl-[acyl-carrier protein] + NADP+ <=> 3-Oxotetradecanoyl-[acp] + NADPH + H+ (R04566, EC 2.3.1.-). Catalysed by fatty acid synthase, bacteria type: BalV_0307.
Step 23: (3R)-3-Hydroxytetradecanoyl-[acyl-carrier protein] <=> trans-Tetradec-2-enoyl-[acp]. (3R)-3-Hydroxytetradecanoyl-[acyl-carrier protein] <=> trans-Tetradec-2-enoyl-[acp] + H2O (R04568, EC 2.3.1.-). Catalysed by fatty acid synthase, bacteria type: BalV_0307.
Step 24: trans-Tetradec-2-enoyl-[acp] <=> Tetradecanoyl-[acp]. Tetradecanoyl-[acp] + NAD+ <=> trans-Tetradec-2-enoyl-[acp] + NADH + H+ (R04966, EC 2.3.1.-). Catalysed by fatty acid synthase, bacteria type: BalV_0307.
Step 25: Tetradecanoyl-[acp] + Malonyl-[acyl-carrier protein] => 3-Oxohexadecanoyl-[acp]. Tetradecanoyl-[acp] + Malonyl-[acyl-carrier protein] <=> 3-Oxohexadecanoyl-[acp] + CO2 + Acyl-carrier protein (R04968, EC 2.3.1.-). Catalysed by fatty acid synthase, bacteria type: BalV_0307.
Step 26: 3-Oxohexadecanoyl-[acp] <=> (3R)-3-Hydroxypalmitoyl-[acyl-carrier protein]. (3R)-3-Hydroxypalmitoyl-[acyl-carrier protein] + NADP+ <=> 3-Oxohexadecanoyl-[acp] + NADPH + H+ (R04543, EC 2.3.1.-). Catalysed by fatty acid synthase, bacteria type: BalV_0307.
Step 27: (3R)-3-Hydroxypalmitoyl-[acyl-carrier protein] <=> trans-Hexadec-2-enoyl-[acp]. (3R)-3-Hydroxypalmitoyl-[acyl-carrier protein] <=> trans-Hexadec-2-enoyl-[acp] + H2O (R04544, EC 2.3.1.-). Catalysed by fatty acid synthase, bacteria type: BalV_0307.
Step 28: trans-Hexadec-2-enoyl-[acp] <=> Hexadecanoyl-[acp]. Hexadecanoyl-[acp] + NAD+ <=> trans-Hexadec-2-enoyl-[acp] + NADH + H+ (R04969, EC 2.3.1.-). Catalysed by fatty acid synthase, bacteria type: BalV_0307.

Fatty acid biosynthesis, initiation (module M00082, partly present)
Step 1: Acetyl-CoA <=> Malonyl-CoA. ATP + Acetyl-CoA + HCO3- <=> ADP + Orthophosphate + Malonyl-CoA (R00742, EC 6.4.1.2). Catalysed by acetyl-CoA/propionyl-CoA/long-chain acyl-CoA carboxylase, biotin carboxylase, biotin carboxyl carrier protein: BalV_0137, BalV_0305.
Step 2: Malonyl-CoA => Malonyl-[acyl-carrier protein]. Malonyl-CoA + Acyl-carrier protein <=> CoA + Malonyl-[acyl-carrier protein] (R01626, EC 2.3.1.-). Catalysed by fatty acid synthase, bacteria type: BalV_0307.
Step 3: From the substrate of step 1: Acetyl-CoA => Acetyl-[acyl-carrier protein]. Acetyl-CoA + Acyl-carrier protein <=> CoA + Acetyl-[acyl-carrier protein] (R01624, EC 2.3.1.-). Catalysed by fatty acid synthase, bacteria type: BalV_0307.
Step 4: Acetyl-[acyl-carrier protein] + Malonyl-[acyl-carrier protein] => Acetoacetyl-[acp]. Reaction R04355 (BalV_0307), as in step 1 of module M00083.

Further reactions
* Hexadecanoic acid => Palmitoyl-CoA. ATP + Hexadecanoic acid + CoA <=> AMP + Palmitoyl-CoA + Diphosphate (R01280, EC 6.2.1.3). Catalysed by long-chain-fatty-acid---CoA ligase: long-chain-fatty-acid--CoA ligase (BalV_0655), BalV_0743, BalV_0869, BalV_1363.
* Hexadecanoyl-[acp] + Malonyl-[acyl-carrier protein] => 3-Oxostearoyl-[acp]. Hexadecanoyl-[acp] + Malonyl-[acyl-carrier protein] <=> 3-Oxostearoyl-[acp] + Acyl-carrier protein + CO2 (R07762, EC 2.3.1.-). Catalysed by fatty acid synthase, bacteria type: BalV_0307.
* 3-Oxostearoyl-[acp] <=> (3R)-3-Hydroxyoctadecanoyl-[acyl-carrier protein]. 3-Oxostearoyl-[acp] + NADPH + H+ <=> (3R)-3-Hydroxyoctadecanoyl-[acyl-carrier protein] + NADP+ (R07763, EC 2.3.1.-). Catalysed by fatty acid synthase, bacteria type: BalV_0307.
* (3R)-3-Hydroxyoctadecanoyl-[acyl-carrier protein] <=> (2E)-Octadecenoyl-[acp]. (3R)-3-Hydroxyoctadecanoyl-[acyl-carrier protein] <=> (2E)-Octadecenoyl-[acp] + H2O (R07764, EC 2.3.1.-). Catalysed by fatty acid synthase, bacteria type: BalV_0307.
* (2E)-Octadecenoyl-[acp] <=> Octadecanoyl-[acyl-carrier protein]. (2E)-Octadecenoyl-[acp] + NADH + H+ <=> Octadecanoyl-[acyl-carrier protein] + NAD+ (R07765, EC 2.3.1.-). Catalysed by fatty acid synthase, bacteria type: BalV_0307.
* Hexadecanoyl-[acp] => Palmitoyl-CoA. Hexadecanoyl-[acp] + CoA <=> Palmitoyl-CoA + Acyl-carrier protein (R10700, EC 2.3.1.-). Catalysed by fatty acid synthase, bacteria type: BalV_0307.
* Long-chain fatty acid => Long-chain acyl-CoA. ATP + Long-chain fatty acid + CoA <=> AMP + Diphosphate + Long-chain acyl-CoA (R00390, EC 6.2.1.3). Catalysed by long-chain-fatty-acid---CoA ligase: long-chain-fatty-acid--CoA ligase, BalV_0743, BalV_0869, BalV_1363.
* Malonyl-CoA + Acetyl-CoA => Long-chain acyl-CoA. Acetyl-CoA + n Malonyl-CoA + n NADPH + n NADH + 2n H+ <=> Long-chain acyl-CoA + n CoA + n CO2 + n NADP+ + n NAD+ + n H2O (R12328, EC 2.3.1.-). Catalysed by fatty acid synthase, bacteria type: BalV_0307.

Modules complete in this genome
* beta-Oxidation, acyl-CoA synthesis (M00086)
* Fatty acid biosynthesis, elongation (M00083)
